One subsystem of Gut microbiome atlas model msp_0196, a genome-scale metabolic model of Alistipes shahii (metagenomic species pangenome msp_0196): 3 reactions.
The model file names no subsystems; reactions are grouped by the subsystem or pathway that their identifiers have in BiGG, VMH, KEGG or MetaCyc, so a group may be only a fragment of its pathway.

- H2O + Selenocystathionine => NH3 + Pyruvate + Selenohomocysteine in the cytosol. Selenocystathionine L-homocysteine-lyase (deaminating) (EC 4.4.1.8), no gene assigned.
- 2 H+ + Selenophosphate + L-Seryl-tRNA(Sec) <=> Phosphate + L-Selenocysteinyl-tRNA(Sec) in the cytosol. selenocysteine synthase (EC 2.9.1.1), no gene assigned.
- 3 NADPH + 3 H+ + Selenite => 3 H2O + 3 NADP + Selenide in the cytosol. Hydrogen selenide:NADP+ oxidoreductase (EC 1.8.1.-), no gene assigned.

Subsystem: Selenocompound metabolism